Nocardia_farcinica_IFM_10152_SEED_model (yw595/SEED): Butanol Biosynthesis
Organism: Nocardia farcinica IFM 10152
3 reactions and 36 genes.

reaction | equation | compartment | EC | gene rule | PMID
(S)-3-Hydroxybutanoyl-CoA hydro-lyase | (S)-3-Hydroxybutyryl-CoA ⇌ H2O + Crotonyl-CoA | cytosol | 4.2.1.17 | (peg.1000) or (peg.2881) or (peg.2925) or (peg.4508) or (peg.723) | -
Butanoyl-CoA:(acceptor) 2,3-oxidoreductase | NADH + H+ + Crotonyl-CoA → NAD + Butyryl-CoA | cytosol | 1.3.1.44 | (peg.1040) or (peg.1261) or (peg.2081) or (peg.2113) or (peg.2162) or (peg.2223) or (peg.2252) or (peg.2256) or (peg.2460 and peg.2462) or (peg.2518) or (peg.3305) or (peg.3330) or (peg.3369) or (peg.3460) or (peg.3464) or (peg.3726) or (peg.4196) or (peg.506) or (peg.511) or (peg.5122) or (peg.5125) or (peg.5209 and peg.5210) or (peg.538 and peg.539 and peg.540) or (peg.590) or (peg.966) | -
(S)-3-Hydroxybutanoyl-CoA:NADP+ oxidoreductase | NADP + (S)-3-Hydroxybutyryl-CoA ⇌ NADPH + H+ + Acetoacetyl-CoA | cytosol | 1.1.1.157 | (peg.3741) or (peg.5024) | -